Path2Models BMID000000141518: Caffeine metabolism
Organism: Paenibacillus mucilaginosus (strain KNP414)
1 reaction and 1 gene.
The model assigns no subsystems; reactions are grouped by the KEGG pathway of their KEGG reaction, so a group may be only a fragment of its pathway. Arrows are two-way because the pipeline did not curate directions.

1. R07981, EC 1.7.3.3
   2 H2O + 1,3,7-trimethyluric acid + dioxygen <-> CO(2) + hydrogen peroxide + 3,6,8-Trimethylallantoin  (intracellular)
   Genes: KNP414_03236
   KEGG R07981